Lysine biosynthesis - Streptococcus agalactiae CJB111
KEGG pathway sagj00300
Organism: Streptococcus agalactiae CJB111 (Prokaryotes > Bacteria > Bacilli > Streptococcus)
Genes are placed on KEGG's reference pathway by orthology. The organism may not use every step.
Class: Metabolism > Amino acid metabolism

Reactions:
- L-Aspartate => 4-Phospho-L-aspartate. ATP + L-Aspartate <=> ADP + 4-Phospho-L-aspartate (R00480, EC 2.7.2.4). Catalysed by aspartate kinase: ID870_07630.
- 4-Phospho-L-aspartate => L-Aspartate 4-semialdehyde. L-Aspartate 4-semialdehyde + Orthophosphate + NADP+ <=> 4-Phospho-L-aspartate + NADPH + H+ (R02291, EC 1.2.1.11). Catalysed by aspartate-semialdehyde dehydrogenase: ID870_04110.
- N-Acetyl-L-2-amino-6-oxopimelate => N6-Acetyl-LL-2,6-diaminoheptanedioate. N6-Acetyl-LL-2,6-diaminoheptanedioate + 2-Oxoglutarate <=> N-Acetyl-L-2-amino-6-oxopimelate + L-Glutamate (R04467, EC 2.6.1.-). Catalysed by aminotransferase: ID870_09445.
- N-Succinyl-LL-2,6-diaminoheptanedioate => LL-2,6-Diaminoheptanedioate. N-Succinyl-LL-2,6-diaminoheptanedioate + H2O <=> Succinate + LL-2,6-Diaminoheptanedioate (R02734, EC 3.5.1.18). Catalysed by succinyl-diaminopimelate desuccinylase: ID870_01525.
- UDP-N-acetylmuramoyl-L-alanyl-gamma-D-glutamyl-meso-2,6-diaminopimelate => UDP-N-acetylmuramoyl-L-alanyl-D-glutamyl-6-carboxy-L-lysyl-D-alanyl-D-alanine. ATP + UDP-N-acetylmuramoyl-L-alanyl-gamma-D-glutamyl-meso-2,6-diaminopimelate + D-Alanyl-D-alanine <=> ADP + Orthophosphate + UDP-N-acetylmuramoyl-L-alanyl-D-glutamyl-6-carboxy-L-lysyl-D-alanyl-D-alanine (R04617, EC 6.3.2.10). Catalysed by UDP-N-acetylmuramoyl-tripeptide--D-alanyl-D-alanine ligase: ID870_05440.
- L-Homoserine <=> L-Aspartate 4-semialdehyde. L-Homoserine + NAD+ <=> L-Aspartate 4-semialdehyde + NADH + H+ (R01773, EC 1.1.1.3). Catalysed by homoserine dehydrogenase: ID870_03785.
- L-Homoserine <=> L-Aspartate 4-semialdehyde. L-Homoserine + NADP+ <=> L-Aspartate 4-semialdehyde + NADPH + H+ (R01775, EC 1.1.1.3). Catalysed by homoserine dehydrogenase: ID870_03785.

Compounds on the reference map, across all species:
Acetyl-CoA; 2-Oxoglutarate; L-Lysine; L-Aspartate; L-Homoserine; 2-Oxoadipate; L-Aspartate 4-semialdehyde; N6-(L-1,3-Dicarboxypropyl)-L-lysine; LL-2,6-Diaminoheptanedioate; meso-2,6-Diaminoheptanedioate; L-2-Aminoadipate; (R)-2-Hydroxybutane-1,2,4-tricarboxylate; 4-Phospho-L-aspartate; L-2-Amino-6-oxoheptanedioate; 2,3,4,5-Tetrahydrodipicolinate; (Z)-But-1-ene-1,2,4-tricarboxylate; L-2-Aminoadipate 6-semialdehyde; N6-Acetyl-LL-2,6-diaminoheptanedioate; N-Succinyl-LL-2,6-diaminoheptanedioate; N-Succinyl-2-L-amino-6-oxoheptanedioate; UDP-N-acetylmuramoyl-L-alanyl-gamma-D-glutamyl-meso-2,6-diaminopimelate; UDP-N-acetylmuramoyl-L-alanyl-D-glutamyl-6-carboxy-L-lysyl-D-alanyl-D-alanine; alpha-Aminoadipoyl-S-acyl enzyme; N-Acetyl-L-2-amino-6-oxopimelate; L-2-Aminoadipate adenylate; Homoisocitrate; L-Pyrrolysine; LysW-gamma-L-alpha-aminoadipate; LysW-gamma-L-alpha-aminoadipyl 6-phosphate; LysW-gamma-L-alpha-aminoadipate 6-semialdehyde; LysW-gamma-L-lysine; (2S,4S)-4-Hydroxy-2,3,4,5-tetrahydrodipicolinate; (2R,3R)-3-Methylornithine; (2R,3R)-3-Methylornithinyl-N6-lysine; (2R,3R)-3-Methylglutamyl-5-semialdehyde-N6-lysine

Related pathways:
- Glycolysis / Gluconeogenesis; Citrate cycle (TCA cycle); Alanine, aspartate and glutamate metabolism; Glycine, serine and threonine metabolism; Lysine degradation; Peptidoglycan biosynthesis; Pyruvate metabolism
